sf301 (PaulineGHG/aucomana): conversion of succinate to propanoate
Organism: an organism or community that the file does not name
3 reactions and 3 genes.

1. methylmalonyl-CoA mutase (MCM) (METHYLMALONYL-COA-MUT-RXN)
   (R)-methylmalonyl-CoA <-> succinyl-CoA  (cytosol)
   Genes: SF2902

2. Propanoyl-CoA: succinate CoA-transferase (RXN0-268)
   propanoyl-CoA + succinate <-> propanoate + succinyl-CoA  (cytosol)
   Genes: predicted_ECIAI1_3040_vs_AE005674.2

3. RXN0-310
   H+ + (R)-methylmalonyl-CoA -> propanoyl-CoA + CO2  (cytosol)
   Genes: SF2904